One subsystem of F3R08 (sirno/niche_expansion_data), a genome-scale metabolic model of an organism or community that the file does not name: 11 reactions and 14 genes.
The model file names no subsystems; reactions are grouped by the subsystem or pathway that their identifiers have in BiGG, VMH, KEGG or MetaCyc, so a group may be only a fragment of its pathway.

- L-Aspartate 4-semialdehyde + NADP+ + Phosphate <=> 4-Phospho-L-aspartate + H+ + NADPH in the cytosol. Aspartate-semialdehyde dehydrogenase (EC 1.2.1.11), encoded by SEED_fig_6666666_304738_peg_504.
- L-Aspartate + ATP <=> 4-Phospho-L-aspartate + ADP in the cytosol. Aspartate kinase (EC 2.7.2.4), encoded by SEED_fig_6666666_304738_peg_1073 or SEED_fig_6666666_304738_peg_1173.
- L-Allo-threonine + NADP+ <=> L-2-Amino-3-oxobutanoate + H+ + NADPH in the cytosol. L-allo-threonine dehydrogenase (EC 1.1.1.381), encoded by SEED_fig_6666666_304738_peg_3183 or SEED_fig_6666666_304738_peg_680.
- L-Aspartate 4-semialdehyde + Pyruvate => 2,3-Dihydrodipicolinate + H+ + 2 H2O in the cytosol. Dihydrodipicolinate synthase, encoded by SEED_fig_6666666_304738_peg_368.
- 2,3-Dihydrodipicolinate + H+ + NADPH => NADP+ + 2,3,4,5-Tetrahydrodipicolinate in the cytosol. Dihydrodipicolinate reductase (NADPH) (EC 1.3.1.26), encoded by SEED_fig_6666666_304738_peg_1858.
- H2O + Succinyl-CoA + 2,3,4,5-Tetrahydrodipicolinate => CoA + N-Succinyl-2-L-amino-6-oxoheptanedioate in the cytosol. Tetrahydrodipicolinate succinylase (EC 2.3.1.117), encoded by SEED_fig_6666666_304738_peg_2892.
- 2-Oxoglutarate + N-Succinyl-LL-2,6-diaminoheptanedioate <=> L-Glutamate + N-Succinyl-2-L-amino-6-oxoheptanedioate in the cytosol. Succinyldiaminopimelate transaminase (EC 2.6.1.17), encoded by SEED_fig_6666666_304738_peg_1894 or SEED_fig_6666666_304738_peg_2894.
- H2O + N-Succinyl-LL-2,6-diaminoheptanedioate => LL-2,6-Diaminoheptanedioate + Succinate in the cytosol. Succinyl-diaminopimelate desuccinylase (EC 3.5.1.18), encoded by SEED_fig_6666666_304738_peg_2891.
- LL-2,6-Diaminoheptanedioate <=> Meso-2,6-Diaminoheptanedioate in the cytosol. Diaminopimelate epimerase (EC 5.1.1.7), encoded by SEED_fig_6666666_304738_peg_3025.
- Meso-2,6-Diaminoheptanedioate + H+ => CO2 + L-Lysine in the cytosol. Diaminopimelate decarboxylase (EC 4.1.1.20), encoded by SEED_fig_6666666_304738_peg_3026.
- H2O + O-Phospho-L-homoserine => Phosphate + L-Threonine in the cytosol. Threonine synthase (EC 4.2.3.1), encoded by SEED_fig_6666666_304738_peg_2584.

Subsystem: Threonine and Lysine Metabolism